Model Exported from COBRA Toolbox (hongzhonglu/yeast_GEM_multi_omics_analysis): Transport [vm, gm]
Organism: Saccharomyces cerevisiae S288C
8 reactions.

- 1-phosphatidyl-1D-myo-inositol 3-phosphate (1-16:0, 2-16:1) (s_3392) <=> 1-phosphatidyl-1D-myo-inositol 3-phosphate (1-16:0, 2-16:1) (s_3568) in the cytoplasm. 1-phosphatidyl-1D-myo-inositol 3-phosphate (1-16:0, 2-16:1) transport, vacuolar membrane-Golgi membrane, no gene assigned.
- 1-phosphatidyl-1D-myo-inositol 3-phosphate (1-16:1, 2-16:1) (s_3393) <=> 1-phosphatidyl-1D-myo-inositol 3-phosphate (1-16:1, 2-16:1) (s_3569) in the cytoplasm. 1-phosphatidyl-1D-myo-inositol 3-phosphate (1-16:1, 2-16:1) transport, vacuolar membrane-Golgi membrane, no gene assigned.
- 1-phosphatidyl-1D-myo-inositol 3-phosphate (1-18:0, 2-16:1) (s_3394) <=> 1-phosphatidyl-1D-myo-inositol 3-phosphate (1-18:0, 2-16:1) (s_3570) in the cytoplasm. 1-phosphatidyl-1D-myo-inositol 3-phosphate (1-18:0, 2-16:1) transport, vacuolar membrane-Golgi membrane, no gene assigned.
- 1-phosphatidyl-1D-myo-inositol 3-phosphate (1-18:1, 2-16:1) (s_3395) <=> 1-phosphatidyl-1D-myo-inositol 3-phosphate (1-18:1, 2-16:1) (s_3571) in the cytoplasm. 1-phosphatidyl-1D-myo-inositol 3-phosphate (1-18:1, 2-16:1) transport, vacuolar membrane-Golgi membrane, no gene assigned.
- 1-phosphatidyl-1D-myo-inositol 3-phosphate (1-16:0, 2-18:1) (s_3396) <=> 1-phosphatidyl-1D-myo-inositol 3-phosphate (1-16:0, 2-18:1) (s_3572) in the cytoplasm. 1-phosphatidyl-1D-myo-inositol 3-phosphate (1-16:0, 2-18:1) transport, vacuolar membrane-Golgi membrane, no gene assigned.
- 1-phosphatidyl-1D-myo-inositol 3-phosphate (1-16:1, 2-18:1) (s_3397) <=> 1-phosphatidyl-1D-myo-inositol 3-phosphate (1-16:1, 2-18:1) (s_3573) in the cytoplasm. 1-phosphatidyl-1D-myo-inositol 3-phosphate (1-16:1, 2-18:1) transport, vacuolar membrane-Golgi membrane, no gene assigned.
- 1-phosphatidyl-1D-myo-inositol 3-phosphate (1-18:0, 2-18:1) (s_3398) <=> 1-phosphatidyl-1D-myo-inositol 3-phosphate (1-18:0, 2-18:1) (s_3574) in the cytoplasm. 1-phosphatidyl-1D-myo-inositol 3-phosphate (1-18:0, 2-18:1) transport, vacuolar membrane-Golgi membrane, no gene assigned.
- 1-phosphatidyl-1D-myo-inositol 3-phosphate (1-18:1, 2-18:1) (s_3399) <=> 1-phosphatidyl-1D-myo-inositol 3-phosphate (1-18:1, 2-18:1) (s_3575) in the cytoplasm. 1-phosphatidyl-1D-myo-inositol 3-phosphate (1-18:1, 2-18:1) transport, vacuolar membrane-Golgi membrane, no gene assigned.